Organism: Mus musculus
Category: Metabolic
Propagated by homology from PW017127

Reactions:
1. NADH + Dihydroxyacetone phosphate + Hydrogen Ion => NAD + Glycerol 3-phosphate; catalyst: Glycerol-3-phosphate dehydrogenase [NAD(+)], cytoplasmic (Gpd1)
2. Tetradecanoyl-CoA + Glycerol 3-phosphate => Coenzyme A + LPA(14:0/0:0); catalyst: Glycerol-3-phosphate acyltransferase 1, mitochondrial (Gpam)
3. Transport: LPA(14:0/0:0) [Mitochondrial Outer Membrane] => LPA(14:0/0:0) [Endoplasmic Reticulum Membrane]
4. Palmityl-CoA + LPA(14:0/0:0) => Coenzyme A + PA(14:0/16:0); catalyst: 1-acyl-sn-glycerol-3-phosphate acyltransferase beta (Agpat2)
5. Water + PA(14:0/16:0) => DG(14:0/16:0/0:0) + Phosphate; catalyst: Phosphatidate phosphatase LPIN1 (Lpin1)
6. Eicosanoyl-CoA + DG(14:0/16:0/0:0) => Coenzyme A + TG(14:0/16:0/20:0); catalyst: Diacylglycerol O-acyltransferase 1 (Dgat1)

Linked pathways:
Glycolysis via Dihydroxyacetone phosphate

Proteins:
Diacylglycerol O-acyltransferase 1 (Dgat1, Q9Z2A7); Glycerol-3-phosphate acyltransferase 1, mitochondrial (Gpam, Q61586); Phosphatidate phosphatase LPIN1 (Lpin1, Q91ZP3); 1-acyl-sn-glycerol-3-phosphate acyltransferase beta (Agpat2, Q8K3K7); Glycerol-3-phosphate dehydrogenase [NAD(+)], cytoplasmic (Gpd1, P13707)

Metabolites:
Coenzyme A; DG(14:0/16:0/0:0); Dihydroxyacetone phosphate; Eicosanoyl-CoA; Glycerol 3-phosphate; Hydrogen Ion; LPA(14:0/0:0); NAD; NADH; PA(14:0/16:0); Palmityl-CoA; Phosphate; TG(14:0/16:0/20:0); Tetradecanoyl-CoA; Water

Summary:
A triglyceride (TG, triacylglycerol, TAG, or triacylglyceride) is an ester derived from glycerol and three fatty acids. Triglycerides are the main constituents of body fat in humans and other animals, as well as vegetable fat. They are also present in the blood to enable the bidirectional transference of adipose fat and blood glucose from the liver, and are a major component of human skin oils (Wikipedia). De novo biosynthesis of triglycerides is also known as the phosphatidic acid pathway, and it is mainly associated with the liver and adipose tissue. All membrane-localized enzymes are coloured dark green in the image. First, dihydroxyacetone phosphate (or glycerone phosphate) from glycolysis is used by the cytosolic enzyme glycerol-3-phosphate dehydrogenase [NAD(+)] to synthesize sn-glycerol 3-phosphate. Second, the mitochondrial outer membrane enzyme glycerol-3-phosphate acyltransferase esterifies an acyl-group to the sn-1 position of sn-glycerol 3-phosphate to form 1-acyl-sn-glycerol 3-phosphate (lysophosphatidic acid or LPA). The next three steps are localized to the endoplasmic reticulum membrane. The enzyme 1-acyl-sn-glycerol-3-phosphate acyltransferase converts LPA into phosphatidic acid (1,2-diacyl-sn-glycerol 3-phosphate) by esterifying an acyl-group to the sn-2 position of the glycerol backbone. Next, magnesium-dependent phosphatidate phosphatase catalyzes the conversion of phosphatidic acid into diacylglycerol. Last, the enzyme diacylglycerol O-acyltransferase synthesizes triacylglycerol from diacylglycerol and a fatty acyl-CoA.

References:
PMID 8944226

Pathway: De Novo Triacylglycerol Biosynthesis TG(14:0/16:0/20:0) (SMP0063993, PW065003)